One subsystem of Aquifex aeolicus VF5 (ModelSEED/ProjectNotebooks), a genome-scale metabolic model of Aquifex aeolicus VF5: 6 reactions and 6 genes.
The model file names no subsystems; reactions are grouped by the subsystem or pathway that their identifiers have in BiGG, VMH, KEGG or MetaCyc, so a group may be only a fragment of its pathway.

- D-Ribulose5-phosphate + L-Glutamine + Glyceraldehyde3-phosphate -> Pyridoxal phosphate + L-Glutamate + Phosphate + 3 H2O + 2 H+ in the cytosol. rxn05144, encoded by GAP.
- 4-(Phosphonooxy)-threonine + H2O -> Phosphate + 4-Hydroxy-L-threonine + H+ in the cytosol. O-Phospho-4-hydroxy-L-threonine phospho-lyase (adding water) (EC 4.2.3.1), encoded by peg_439 or peg_315.
- NAD + 4-(Phosphonooxy)-threonine <-> NADH + 2-Amino-3-oxo-4-phosphonooxybutyrate + H+ in the cytosol. NAD-dependent threonine 4-phosphate dehydrogenase (EC 1.1.1.262), encoded by peg_595.
- 2-Amino-3-oxo-4-phosphonooxybutyrate + H+ -> 3-Amino-2-oxopropyl phosphate + CO2 in the cytosol. rxn05116, spontaneous (no gene).
- 3-Amino-2-oxopropyl phosphate + 1-deoxy-D-xylulose5-phosphate -> Pyridoxine phosphate + Phosphate + 2 H2O + 2 H+ in the cytosol. pyridoxine 5'-phosphate synthase (EC 2.6.99.2), encoded by peg_997.
- NAD + D-Erythrose4-phosphate + H2O <-> NADH + 4-Phosphoerythronate + 2 H+ in the cytosol. D-erythrose 4-phosphate:NAD+ oxidoreductase (EC 1.2.1.72), encoded by peg_739.

Subsystem: Vitamin B6 metabolism